De Novo Triacylglycerol Biosynthesis TG(20:0/i-22:0/10:0) (SMP0034360, PW035262)

Organism: Homo sapiens
Category: Metabolite Pathway / Metabolic

Description:
A triglyceride (TG, triacylglycerol, TAG, or triacylglyceride) is an ester derived from glycerol and three fatty acids. Triglycerides are the main constituents of body fat in humans and other animals, as well as vegetable fat. They are also present in the blood to enable the bidirectional transference of adipose fat and blood glucose from the liver, and are a major component of human skin oils. (Wikipedia) De novo biosynthesis of triglycerides is also known as the phosphatidic acid pathway, and it is mainly associated with the liver and adipose tissue. All membrane-localized enzymes are coloured dark green in the image. First, dihydroxyacetone phosphate (or glycerone phosphate) from glycolysis is used by the cytosolic enzyme glycerol-3-phosphate dehydrogenase [NAD(+)] to synthesize sn-glycerol 3-phosphate. Second, the mitochondrial outer membrane enzyme glycerol-3-phosphate acyltransferase esterifies an acyl-group to the sn-1 position of sn-glycerol 3-phosphate to form 1-acyl-sn-glycerol 3-phosphate (lysophosphatidic acid or LPA). The next three steps are localized to the endoplasmic reticulum membrane. The enzyme 1-acyl-sn-glycerol-3-phosphate acyltransferase converts LPA into phosphatidic acid (1,2-diacyl-sn-glycerol 3-phosphate) by esterifying an acyl-group to the sn-2 position of the glycerol backbone. Next, magnesium-dependent phosphatidate phosphatase catalyzes the conversion of phosphatidic acid into diacylglycerol. Last, the enzyme diacylglycerol O-acyltransferase synthesizes triacylglycerol from diacylglycerol and a fatty acyl-CoA.

Steps:
1. NADH + Dihydroxyacetone phosphate + Hydrogen Ion => NAD + Glycerol 3-phosphate; catalysed by Glycerol-3-phosphate dehydrogenase [NAD(+)], cytoplasmic (GPD1)
2. Eicosanoyl-CoA + Glycerol 3-phosphate => Coenzyme A + LPA(20:0/0:0); catalysed by Glycerol-3-phosphate acyltransferase 1, mitochondrial (GPAM)
3. LPA(20:0/0:0) + Isodocosanoyl-CoA => Coenzyme A + PA(20:0/i-22:0); catalysed by 1-acyl-sn-glycerol-3-phosphate acyltransferase alpha (AGPAT1)
4. Water + PA(20:0/i-22:0) => DG(20:0/i-22:0/0:0) + Phosphate; catalysed by Phosphatidate phosphatase LPIN1 (LPIN1)
5. DG(20:0/i-22:0/0:0) + Decanoyl-CoA => Coenzyme A + TG(20:0/i-22:0/10:0); catalysed by Diacylglycerol O-acyltransferase 1 (DGAT1)

Linked pathways:
Glycolysis via Dihydroxyacetone phosphate

Proteins:
Glycerol-3-phosphate acyltransferase 1, mitochondrial (GPAM, Q9HCL2); Glycerol-3-phosphate dehydrogenase [NAD(+)], cytoplasmic (GPD1, P21695); 1-acyl-sn-glycerol-3-phosphate acyltransferase alpha (AGPAT1, Q99943); Diacylglycerol O-acyltransferase 1 (DGAT1, O75907); Phosphatidate phosphatase LPIN1 (LPIN1, Q14693)

Metabolites:
Coenzyme A; DG(20:0/i-22:0/0:0); Decanoyl-CoA; Dihydroxyacetone phosphate; Eicosanoyl-CoA; Glycerol 3-phosphate; Hydrogen Ion; Isodocosanoyl-CoA; LPA(20:0/0:0); NAD; NADH; PA(20:0/i-22:0); Phosphate; TG(20:0/i-22:0/10:0); Water

References:
PMID 18238778, PMID 21873652, PMID 16214399, PMID 8944226, PMID 24549054, PMID 7772607, PMID 14702039, PMID 17974005